A KEGG organism pathway
Organism: Staphylococcus aureus subsp. aureus FDAARGOS_5 (Prokaryotes > Bacteria > Bacilli > Staphylococcus)
The steps and any description are KEGG's general ones. This genome's genes are matched to them by orthology.

[Reaction sequence 1 (genes listed for only part of it)]
1) Triacylglycerol => 1,2-Diacyl-sn-glycerol. Triacylglycerol + H2O <=> 1,2-Diacyl-sn-glycerol + Fatty acid (R02250, EC 3.1.1.3). Catalysed by triacylglycerol lipase: X998_0306, X998_2654.
2) 1,2-Diacyl-sn-glycerol => 1-Acylglycerol. 1,2-Diacyl-sn-glycerol + H2O <=> 1-Acylglycerol + Fatty acid (R02687, EC 3.1.1.3). Catalysed by triacylglycerol lipase: X998_0306, X998_2654.
3) 1-Acylglycerol => Glycerol. Reaction R01351. No gene is listed for this step.

[Further reactions]
  1-Acyl-sn-glycerol 3-phosphate => Phosphatidate. Phosphatidate + CoA <=> 1-Acyl-sn-glycerol 3-phosphate + Acyl-CoA (R02241, EC 2.3.1.51). Catalysed by 1-acyl-sn-glycerol-3-phosphate acyltransferase: X998_1742.
  Glycerol => sn-Glycerol 3-phosphate. ATP + Glycerol <=> ADP + sn-Glycerol 3-phosphate (R00847, EC 2.7.1.30). Catalysed by glycerol kinase: glpK (X998_1302).
  Acyl phosphate + sn-Glycerol 3-phosphate => 1-Acyl-sn-glycerol 3-phosphate. Acyl phosphate + sn-Glycerol 3-phosphate <=> 1-Acyl-sn-glycerol 3-phosphate + Orthophosphate (R12241, EC 2.3.1.275). Catalysed by acyl phosphate:glycerol-3-phosphate acyltransferase: plsY (X998_1362).
  1,2-Diacyl-sn-glycerol => Phosphatidate. ATP + 1,2-Diacyl-sn-glycerol <=> ADP + Phosphatidate (R02240, EC 2.7.1.107). Catalysed by diacylglycerol kinase (ATP): X998_1953.
  1,2-Diacyl-sn-glycerol => 3-D-Glucosyl-1,2-diacylglycerol. UDP-glucose + 1,2-Diacyl-sn-glycerol <=> UDP + 3-D-Glucosyl-1,2-diacylglycerol (R02689, EC 2.4.1.315). Catalysed by processive 1,2-diacylglycerol beta-glucosyltransferase: X998_1015.
  3-D-Glucosyl-1,2-diacylglycerol => Diglucosyldiacylglycerol. 3-D-Glucosyl-1,2-diacylglycerol + UDP-glucose <=> Diglucosyldiacylglycerol + UDP (R04377, EC 2.4.1.315). Catalysed by processive 1,2-diacylglycerol beta-glucosyltransferase: X998_1015.
  Diglucosyldiacylglycerol => Glycerophosphoglycoglycerolipid. Phosphatidylglycerol + Diglucosyldiacylglycerol <=> 1,2-Diacyl-sn-glycerol + Glycerophosphoglycoglycerolipid (R05081, EC 2.7.8.20). Catalysed by lipoteichoic acid synthase: X998_0767.
  alpha-Kojibiosyldiacylglycerol => Glycerophosphoglycoglycerolipid. Phosphatidylglycerol + alpha-Kojibiosyldiacylglycerol <=> 1,2-Diacyl-sn-glycerol + Glycerophosphoglycoglycerolipid (R10849, EC 2.7.8.20). Catalysed by lipoteichoic acid synthase: X998_0767.
  Glycerone => Glycerone phosphate. Phosphoenolpyruvate + Glycerone <=> Pyruvate + Glycerone phosphate (R01012, EC 2.7.1.121). Catalysed by phosphoenolpyruvate---glycerone phosphotransferase subunit DhaK: X998_0697; phosphoenolpyruvate---glycerone phosphotransferase subunit DhaL: dhaL (X998_0698); phosphoenolpyruvate---glycerone phosphotransferase subunit DhaM: X998_0699.
  D-Glyceraldehyde <=> D-Glycerate. D-Glyceraldehyde + NAD+ + H2O <=> D-Glycerate + NADH + H+ (R01752, EC 1.2.1.3). Catalysed by aldehyde dehydrogenase (NAD+): X998_0150, X998_2101.
  D-Glycerate => 2-Phospho-D-glycerate. D-Glycerate + ATP <=> 2-Phospho-D-glycerate + ADP (R08572, EC 2.7.1.165). Catalysed by glycerate 2-kinase: X998_0789, X998_2417.
  Acyl-[acyl-carrier protein] => Acyl phosphate. Acyl-[acyl-carrier protein] + Orthophosphate <=> Acyl phosphate + Acyl-carrier protein (R12240, EC 2.3.1.274). Catalysed by phosphate acyltransferase: X998_1230.

Name of this pathway: Glycerolipid metabolism - Staphylococcus aureus subsp. aureus FDAARGOS_5
KEGG pathway sauf00561
Class: Metabolism > Lipid metabolism
